Heme synthesis in Escherichia coli 8 0566
Subsystem of AGORA2 Escherichia coli 8 0566, a genome-scale metabolic model of Escherichia coli 8 0566, version 2.01. It holds 9 reactions and 10 genes.

reaction | equation | compartment | EC | gene rule | PMID
Ferrochelatase, Cytosol | Fe2+ + Protoporphyrin → 2 proton + Protoheme | cytosol | - | BE82_RS19110 | -
Heme O synthase | Farnesyl diphosphate + Water + Protoheme → Heme O + Diphosphate | cytosol | 2.5.1.- | BE82_RS19335 | -
glutamate-1-semialdehyde aminotransferase | L-Glutamate 1-semialdehyde ⇌ 5-Amino-4-oxopentanoate | cytosol | 5.4.3.8 | BE82_RS20575 | -
Porphobilinogen Synthase | 2 5-Amino-4-oxopentanoate → 2 Water + proton + Porphobilinogen | cytosol | 4.2.1.24 | BE82_RS19620 | -
Hydroxymethylbilane Synthase | Water + 4 Porphobilinogen → Hydroxymethylbilane + 4 Ammonium | cytosol | 2.5.1.61, 4.3.1.8 | BE82_RS02865 | -
Uroporphyrinogen-Iii Synthase | Hydroxymethylbilane → Water + Uroporphyrinogen III | cytosol | 4.2.1.75 | BE82_RS02870 or (BE82_RS19780 or WP_001275859.1) | -
Uroporphyrinogen Decarboxylase (Uroporphyrinogen Iii) | 4 proton + Uroporphyrinogen III → 4 Carbon dioxide + Coproporphyrinogen III | cytosol | 4.1.1.37 | BE82_RS01975 | -
Coproporphyrinogen Oxidase (O2 Required) | Coproporphyrinogen III + 2 proton + O2 → 2 Carbon dioxide + 2 Water + Protoporphyrinogen IX | cytosol | 1.3.3.3 | BE82_RS09730 | -
uroporphyrinogen decarboxylase (uroporphyrinogen I) | UroporphyrinogenI + 4 proton → 4 Carbon dioxide + Coproporphyrinogen I | cytosol | 4.1.1.37 | BE82_RS01975 | -